One subsystem of MGYG000311145.gff (ParkinsonLab/ChickenGIT_modeling), a genome-scale metabolic model of an organism or community that the file does not name: 5 reactions and 2 genes.

1. murein D,D-carboxypeptidase (murein5p5p) (periplasm), EC 3.4.16.4
   H2O + two linked disacharide pentapeptide murein units (uncrosslinked, middle of chain) ⇌ D-Alanine + two linked disacharide pentapeptide and tetrapeptide murein units (uncrosslinked, middle of chain)  (cytosol)
   Genes: MGYG000311145_12_5976_4123 or MGYG000311145_23_3451_1838

2. murein D,D-carboxypeptidase (murein5px4p) (periplasm), EC 3.4.16.4
   D-Alanine + two disacharide linked murein units, tetrapeptide corsslinked tetrapeptide (A2pm->D-ala) (middle of chain) → H2O + two disacharide linked murein units, pentapeptide crosslinked tetrapeptide (A2pm->D-ala) (middle of chain)  (cytosol)
   Genes: MGYG000311145_12_5976_4123 or MGYG000311145_23_3451_1838

3. murein D,D-carboxypeptidase (murein5px4px4p) (periplasm), EC 3.4.16.4
   D-Alanine + three disacharide linked murein units (tetrapeptide crosslinked tetrapeptide (A2pm->D-ala) & tetrapeptide corsslinked tetrapeptide (A2pm->D-ala)) (middle of chain) → H2O + three disacharide linked murein units (pentapeptide crosslinked tetrapeptide (A2pm->D-ala) tetrapeptide corsslinked tetrapeptide (A2pm->D-ala)) (middle of chain)  (cytosol)
   Genes: MGYG000311145_12_5976_4123 or MGYG000311145_23_3451_1838

4. murein D,D-carboxypeptidase (murein5p4p) (periplasm), EC 3.4.16.4
   H2O + two linked disacharide pentapeptide and tetrapeptide murein units (uncrosslinked, middle of chain) ⇌ D-Alanine + two linked disacharide tetrapeptide murein units (uncrosslinked, middle of chain)  (cytosol)
   Genes: MGYG000311145_12_5976_4123 or MGYG000311145_23_3451_1838

5. murein D,D-carboxypeptidase (murein5p3p) (periplasm), EC 3.4.16.4
   H2O + two linked disacharide pentapeptide and tripeptide murein units (uncrosslinked, middle of chain) ⇌ D-Alanine + two linked disacharide tetrapeptide and tripeptide murein units (uncrosslinked, middle of chain)  (cytosol)
   Genes: MGYG000311145_12_5976_4123 or MGYG000311145_23_3451_1838

Subsystem: peptidoglycan maturation (meso-diaminopimelate containing)